De Novo Triacylglycerol Biosynthesis TG(14:1(9Z)/20:0/22:5(4Z,7Z,10Z,13Z,16Z)) (SMP0020732, PW021607)

Organism: Homo sapiens
Category: Metabolite Pathway / Metabolic

Summary:
A triglyceride (TG, triacylglycerol, TAG, or triacylglyceride) is an ester derived from glycerol and three fatty acids. Triglycerides are the main constituents of body fat in humans and other animals, as well as vegetable fat. They are also present in the blood to enable the bidirectional transference of adipose fat and blood glucose from the liver, and are a major component of human skin oils. (Wikipedia) De novo biosynthesis of triglycerides is also known as the phosphatidic acid pathway, and it is mainly associated with the liver and adipose tissue. All membrane-localized enzymes are coloured dark green in the image. First, dihydroxyacetone phosphate (or glycerone phosphate) from glycolysis is used by the cytosolic enzyme glycerol-3-phosphate dehydrogenase [NAD(+)] to synthesize sn-glycerol 3-phosphate. Second, the mitochondrial outer membrane enzyme glycerol-3-phosphate acyltransferase esterifies an acyl-group to the sn-1 position of sn-glycerol 3-phosphate to form 1-acyl-sn-glycerol 3-phosphate (lysophosphatidic acid or LPA). The next three steps are localized to the endoplasmic reticulum membrane. The enzyme 1-acyl-sn-glycerol-3-phosphate acyltransferase converts LPA into phosphatidic acid (1,2-diacyl-sn-glycerol 3-phosphate) by esterifying an acyl-group to the sn-2 position of the glycerol backbone. Next, magnesium-dependent phosphatidate phosphatase catalyzes the conversion of phosphatidic acid into diacylglycerol. Last, the enzyme diacylglycerol O-acyltransferase synthesizes triacylglycerol from diacylglycerol and a fatty acyl-CoA.

Steps:
1. NADH + Dihydroxyacetone phosphate + Hydrogen Ion => NAD + Glycerol 3-phosphate; catalyst: Glycerol-3-phosphate dehydrogenase [NAD(+)], cytoplasmic (GPD1)
2. Myristoleoyl-CoA + Glycerol 3-phosphate => Coenzyme A + LPA(14:1(9Z)/0:0); catalyst: Glycerol-3-phosphate acyltransferase 1, mitochondrial (GPAM)
3. Eicosanoyl-CoA + LPA(14:1(9Z)/0:0) => Coenzyme A + PA(14:1(9Z)/20:0); catalyst: 1-acyl-sn-glycerol-3-phosphate acyltransferase alpha (AGPAT1)
4. PA(14:1(9Z)/20:0) + Water => DG(14:1(9Z)/20:0/0:0) + Phosphate; catalyst: Phosphatidate phosphatase LPIN1 (LPIN1)
5. Osbondoyl-CoA + DG(14:1(9Z)/20:0/0:0) => TG(14:1(9Z)/20:0/22:5(4Z,7Z,10Z,13Z,16Z)) + Coenzyme A; catalyst: Diacylglycerol O-acyltransferase 1 (DGAT1)

Linked pathways:
Glycolysis via Dihydroxyacetone phosphate

Proteins:
Glycerol-3-phosphate acyltransferase 1, mitochondrial (GPAM, Q9HCL2); Glycerol-3-phosphate dehydrogenase [NAD(+)], cytoplasmic (GPD1, P21695); 1-acyl-sn-glycerol-3-phosphate acyltransferase alpha (AGPAT1, Q99943); Diacylglycerol O-acyltransferase 1 (DGAT1, O75907); Phosphatidate phosphatase LPIN1 (LPIN1, Q14693)

Metabolites:
Coenzyme A; DG(14:1(9Z)/20:0/0:0); Dihydroxyacetone phosphate; Eicosanoyl-CoA; Glycerol 3-phosphate; Hydrogen Ion; LPA(14:1(9Z)/0:0); Myristoleoyl-CoA; NAD; NADH; Osbondoyl-CoA; PA(14:1(9Z)/20:0); Phosphate; TG(14:1(9Z)/20:0/22:5(4Z,7Z,10Z,13Z,16Z)); Water

References:
PMID 18238778, PMID 21873652, PMID 16214399, PMID 8944226, PMID 24549054, PMID 7772607, PMID 14702039, PMID 17974005